Central Metabolism in an organism or community that the file does not name
Subsystem of SRR9220606.asm1 (Gibbons-Lab/2021_microbiome_course_data), a genome-scale metabolic model of an organism or community that the file does not name. It holds 6 reactions and 7 genes.
The model file names no subsystems; reactions are grouped by the subsystem or pathway that their identifiers have in BiGG, VMH, KEGG or MetaCyc, so a group may be only a fragment of its pathway.

1. 1,3-propanediol dehydrogenase (13PPDH), EC 1.1.1.202
   3-Hydroxypropanal + H+ + Nicotinamide adenine dinucleotide - reduced <=> 1,3-Propanediol + Nicotinamide adenine dinucleotide  (cytosol)
   Genes: k141_247_57
   Rhea 23188, 23189; KEGG R03119; MetaNetX MNXR94691

2. Fumarate reductase / succinate dehydrogenase (irreversible) (periplasmic, membrane potential dissipating) (FRD2rpp)
   2 H+ [periplasm] + Menaquinone 8 [cytosol] + Succinate [cytosol] => Fumarate [cytosol] + 2 H+ [cytosol] + Menaquinol 8 [cytosol]
   Genes: k141_12_53
   MetaNetX MNXR99638

3. Glycerol-3-phosphate dehydrogenase (FAD) (G3PD), EC 1.1.5.3, 1.1.99.5
   Flavin adenine dinucleotide oxidized + Glycerol 3-phosphate <=> Dihydroxyacetone phosphate + Flavin adenine dinucleotide reduced  (cytosol)
   Genes: k141_249_73
   Rhea 31283, 31284; KEGG R00848; MetaNetX MNXR99875

4. Inositol 2-dehydrogenase (INS2D), EC 1.1.1.18
   Myo-Inositol + Nicotinamide adenine dinucleotide => 2-Inosose + H+ + Nicotinamide adenine dinucleotide - reduced  (cytosol)
   Genes: k141_449_120
   Rhea 16949, 16950; KEGG R01183; MetaNetX MNXR100842

5. Pyruvate,phosphate dikinase. (PPDK), EC 2.7.9.1
   ATP + Phosphate + Pyruvate => AMP + H+ + Phosphoenolpyruvate + Diphosphate  (cytosol)
   Genes: k141_601_70 or k141_814_268 or k141_949_33
   Rhea 10756, 10757; KEGG R00206; MetaNetX MNXR103107

6. Vinylacetyl-CoA Delta-isomerase (VACOAI), EC 5.3.3.3
   Vinylacetyl-CoA <=> Crotonoyl-CoA  (cytosol)
   Rhea 10572, 10573; KEGG R03031; MetaNetX MNXR105181

Genes: k141_247_57, k141_12_53, k141_249_73, k141_449_120, k141_601_70, k141_814_268, k141_949_33